One subsystem of output_orthofinder_from_IAI1 (PaulineGHG/aucomana), a genome-scale metabolic model of an organism or community that the file does not name: 4 reactions and 4 genes.

- H+ + adenosyl-cobinamide phosphate + GTP → adenosylcobinamide-GDP + diphosphate in the cytosol. bifunctional cobinamide kinase and cobinamide phosphate guanylyltransferase, encoded by SF2061.
- adenosylcobinamide-GDP + α-ribazole 5'-phosphate → adenosylcobalamin 5'-phosphate + GMP + H+ in the cytosol. cobalamin 5'-phosphate synthase, encoded by SF2060.
- adenosylcobalamin 5'-phosphate + H2O → adenosylcobalamin + phosphate in the cytosol. putative phosphatase with phosphoglycerate mutase domain, encoded by SF0643.
- β-nicotinate D-ribonucleotide + 5,6-dimethylbenzimidazole → α-ribazole 5'-phosphate + nicotinate + H+ in the cytosol. nicotinate-nucleotide dimethylbenzimidazole-P phophoribosyl transferase, encoded by SF2059.

Genes: SF2060, SF2061, SF2059, SF0643

Subsystem: superpathway of adenosylcobalamin salvage from cobinamide II